Pentose Phosphate Pathway in Escherichia coli str. K-12 substr. MG1655
Subsystem of iML1515 (jclachance/BOFdat), a genome-scale metabolic model of Escherichia coli str. K-12 substr. MG1655. It holds 12 reactions and 14 genes.

- D-Glucose 6-phosphate + NADP+ ⇌ 6-phospho-D-glucono-1,5-lactone + NADPH + H+ in the cytosol. glucose 6-phosphate dehydrogenase (EC 1.1.1.363, 1.1.1.49), encoded by zwf.
- H2O + 6-phospho-D-glucono-1,5-lactone → 6-Phospho-D-gluconate + H+ in the cytosol. 6-phosphogluconolactonase (EC 3.1.1.31), encoded by pgl.
- 6-Phospho-D-gluconate → H2O + 2-Dehydro-3-deoxy-D-gluconate 6-phosphate in the cytosol. 6-phosphogluconate dehydratase (EC 4.2.1.12), encoded by edd.
- 2-Dehydro-3-deoxy-D-gluconate 6-phosphate → Pyruvate + Glyceraldehyde 3-phosphate in the cytosol. 2-dehydro-3-deoxy-phosphogluconate aldolase (EC 4.1.2.14, 4.1.2.55), encoded by eda.
- Glyceraldehyde 3-phosphate + Sedoheptulose 7-phosphate ⇌ D-Erythrose 4-phosphate + D-Fructose 6-phosphate in the cytosol. transaldolase (EC 2.2.1.2), encoded by talB or talA.
- Sedoheptulose 1,7-bisphosphate ⇌ D-Erythrose 4-phosphate + Dihydroxyacetone phosphate in the cytosol. Sedoheptulose 1,7-bisphosphate D-glyceraldehyde-3-phosphate-lyase (EC 4.1.2, 4.1.2.13), encoded by fbaA.
- D-Erythrose 4-phosphate + D-Xylulose 5-phosphate ⇌ Glyceraldehyde 3-phosphate + D-Fructose 6-phosphate in the cytosol. transketolase (EC 2.2.1.1), encoded by tktA or tktB.
- alpha-D-Ribose 5-phosphate + D-Xylulose 5-phosphate ⇌ Glyceraldehyde 3-phosphate + Sedoheptulose 7-phosphate in the cytosol. transketolase (EC 2.2.1.1), encoded by tktA or tktB.
- Sedoheptulose 7-phosphate + ATP → H+ + Sedoheptulose 1,7-bisphosphate + ADP in the cytosol. phosphofructokinase (s7p) (EC 2.7.1, 2.7.1.11), encoded by pfkA.
- 6-Phospho-D-gluconate + NADP+ → NADPH + CO2 + D-Ribulose 5-phosphate in the cytosol. phosphogluconate dehydrogenase (EC 1.1.1.351, 1.1.1.44), encoded by gnd.
- D-Ribulose 5-phosphate ⇌ D-Xylulose 5-phosphate in the cytosol. ribulose 5-phosphate 3-epimerase (EC 5.1.3.1), encoded by rpe.
- alpha-D-Ribose 5-phosphate ⇌ D-Ribulose 5-phosphate in the cytosol. ribose-5-phosphate isomerase (EC 5.3.1.6), encoded by rpiA or rpiB.